Cardiolipin Biosynthesis CL(14:0/18:2(9Z,11Z)/19:0/22:0) (SMP0299029)

Organism: Mus musculus
Category: Metabolite Pathway / Metabolic

Description
Cardiolipin (CL) is an important component of the inner mitochondrial membrane where it constitutes about 20% of the total lipid composition. It is essential for the optimal function of numerous enzymes that are involved in mitochondrial energy metabolism (Wikipedia). Cardiolipin biosynthesis occurs mainly in the mitochondria, but there also exists an alternative synthesis route for CDP-diacylglycerol that takes place in the endoplasmic reticulum. This second route may supplement this pathway. All membrane-localized enzymes are coloured dark green in the image. First, dihydroxyacetone phosphate (or glycerone phosphate) from glycolysis is used by the cytosolic enzyme glycerol-3-phosphate dehydrogenase [NAD(+)] to synthesize sn-glycerol 3-phosphate. Second, the mitochondrial outer membrane enzyme glycerol-3-phosphate acyltransferase esterifies an acyl-group to the sn-1 position of sn-glycerol 3-phosphate to form 1-acyl-sn-glycerol 3-phosphate (lysophosphatidic acid or LPA). Third, the enzyme 1-acyl-sn-glycerol-3-phosphate acyltransferase converts LPA into phosphatidic acid (PA or 1,2-diacyl-sn-glycerol 3-phosphate) by esterifying an acyl-group to the sn-2 position of the glycerol backbone. PA is then transferred to the inner mitochondrial membrane to continue cardiolipin synthesis. Fourth, magnesium-dependent phosphatidate cytidylyltransferase catalyzes the conversion of PA into CDP-diacylglycerol. Fifth, CDP-diacylglycerol--glycerol-3-phosphate 3-phosphatidyltransferase synthesizes phosphatidylglycerophosphate (PGP). Sixth, phosphatidylglycerophosphatase and protein-tyrosine phosphatase dephosphorylates PGP to form phosphatidylglycerol (PG). Last, cardiolipin synthase catalyzes the synthesis of cardiolipin by transferring a phosphatidyl group from a second CDP-diacylglycerol to PG. It requires a divalent metal cation cofactor.

References
PMID 3027100, PMID 3755721, PMID 3015943, PMID 1721057, PMID 16682971, PMID 16141072